Pathway: Folate biosynthesis - Clostridium botulinum F Langeland
KEGG pathway cbf00790
Organism: Clostridium botulinum F Langeland (Prokaryotes > Bacteria > Clostridia > Clostridium)
Genes are placed on KEGG's reference pathway by orthology. The organism may not use every step.
Class: Metabolism > Metabolism of cofactors and vitamins

Tetrahydrofolate biosynthesis, GTP => THF (module M00126, partly present)
Step 1: GTP => Formamidopyrimidine nucleoside triphosphate. GTP + H2O <=> Formamidopyrimidine nucleoside triphosphate (R00428, EC 3.5.4.16). Catalysed by GTP cyclohydrolase IA: folE (CLI_1638).
Step 2: Formamidopyrimidine nucleoside triphosphate => 2,5-Diaminopyrimidine nucleoside triphosphate. Formamidopyrimidine nucleoside triphosphate + H2O <=> 2,5-Diaminopyrimidine nucleoside triphosphate + Formate (R05046, EC 3.5.4.16). Catalysed by GTP cyclohydrolase IA: folE.
Step 3: 2,5-Diaminopyrimidine nucleoside triphosphate <=> 2,5-Diamino-6-(5'-triphosphoryl-3',4'-trihydroxy-2'-oxopentyl)-amino-4-oxopyrimidine (R05048, EC 3.5.4.16). Catalysed by GTP cyclohydrolase IA: folE.
Step 4: 2,5-Diamino-6-(5'-triphosphoryl-3',4'-trihydroxy-2'-oxopentyl)-amino-4-oxopyrimidine => 7,8-Dihydroneopterin 3'-triphosphate. 7,8-Dihydroneopterin 3'-triphosphate + H2O <=> 2,5-Diamino-6-(5'-triphosphoryl-3',4'-trihydroxy-2'-oxopentyl)-amino-4-oxopyrimidine (R04639, EC 3.5.4.16). Catalysed by GTP cyclohydrolase IA: folE.
Step 5: 7,8-Dihydroneopterin 3'-triphosphate => Dihydroneopterin phosphate. Reaction R04638. No gene is listed for this step.
Step 6: Dihydroneopterin phosphate => 7,8-Dihydroneopterin. Reaction R04621. No gene is listed for this step.
Step 7: 7,8-Dihydroneopterin => 6-(Hydroxymethyl)-7,8-dihydropterin. 7,8-Dihydroneopterin <=> Glycolaldehyde + 6-(Hydroxymethyl)-7,8-dihydropterin (R03504, EC 4.1.2.25). Catalysed by dihydroneopterin aldolase / 2-amino-4-hydroxy-6-hydroxymethyldihydropteridine diphosphokinase: folK (CLI_0912).
Step 8: 6-(Hydroxymethyl)-7,8-dihydropterin => 6-Hydroxymethyl-7,8-dihydropterin diphosphate. ATP + 6-(Hydroxymethyl)-7,8-dihydropterin <=> AMP + 6-Hydroxymethyl-7,8-dihydropterin diphosphate (R03503, EC 2.7.6.3). Catalysed by 2-amino-4-hydroxy-6-hydroxymethyldihydropteridine diphosphokinase: folK.
Step 9: From the product of step 7: 6-(Hydroxymethyl)-7,8-dihydropterin => Dihydropteroate. 6-(Hydroxymethyl)-7,8-dihydropterin + 4-Aminobenzoate <=> Dihydropteroate + H2O (R03066, EC 2.5.1.15). Catalysed by dihydropteroate synthase: folP (CLI_0910).
Step 10: From the product of step 8: 6-Hydroxymethyl-7,8-dihydropterin diphosphate => Dihydropteroate. 6-Hydroxymethyl-7,8-dihydropterin diphosphate + 4-Aminobenzoate <=> Diphosphate + Dihydropteroate (R03067, EC 2.5.1.15). Catalysed by dihydropteroate synthase: folP.
Step 11: Dihydropteroate => Dihydrofolate. ATP + Dihydropteroate + L-Glutamate <=> ADP + Orthophosphate + Dihydrofolate (R02237, EC 6.3.2.12, 6.3.2.17). Catalysed by dihydrofolate synthase / folylpolyglutamate synthase: folC (CLI_3227).
Step 12: Dihydrofolate <=> Tetrahydrofolate. Reaction R00936 or R00939. No gene is listed for this step.

PreQ1 biosynthesis, GTP => 7-Aminomethyl-7-deazaguanine (module M00988, partly present)
Step 1: GTP => Formamidopyrimidine nucleoside triphosphate. Reaction R00428 (folE), as in step 1 of module M00126.
Step 2: Formamidopyrimidine nucleoside triphosphate => 2,5-Diaminopyrimidine nucleoside triphosphate. Reaction R05046 (folE), as in step 2 of module M00126.
Step 3: 2,5-Diaminopyrimidine nucleoside triphosphate => 2,5-Diamino-6-(5'-triphosphoryl-3',4'-trihydroxy-2'-oxopentyl)-amino-4-oxopyrimidine. Reaction R05048 (folE), as in step 3 of module M00126.
Step 4: 2,5-Diamino-6-(5'-triphosphoryl-3',4'-trihydroxy-2'-oxopentyl)-amino-4-oxopyrimidine => 7,8-Dihydroneopterin 3'-triphosphate. Reaction R04639 (folE), as in step 4 of module M00126.
Step 5: 7,8-Dihydroneopterin 3'-triphosphate => 6-Carboxy-5,6,7,8-tetrahydropterin. 7,8-Dihydroneopterin 3'-triphosphate + H2O <=> 6-Carboxy-5,6,7,8-tetrahydropterin + Acetaldehyde + Triphosphate (R09959, EC 4.1.2.50). Catalysed by 6-pyruvoyltetrahydropterin/6-carboxytetrahydropterin synthase: CLI_1636, queD (CLI_0909).
Step 6: 6-Carboxy-5,6,7,8-tetrahydropterin => 7-Carboxy-7-carbaguanine. 6-Carboxy-5,6,7,8-tetrahydropterin <=> 7-Carboxy-7-carbaguanine + Ammonia (R10002, EC 4.3.99.3). Catalysed by 7-carboxy-7-deazaguanine synthase: CLI_1637.
Step 7: 7-Carboxy-7-carbaguanine => 7-Cyano-7-carbaguanine. 2 ATP + Ammonia + 7-Carboxy-7-carbaguanine <=> 2 AMP + 2 Diphosphate + 7-Cyano-7-carbaguanine (R09978, EC 6.3.4.20). Catalysed by 7-cyano-7-deazaguanine synthase: CLI_1639.
Step 8: 7-Cyano-7-carbaguanine => 7-Aminomethyl-7-carbaguanine. Reaction R07605. No gene is listed for this step.

Molybdenum cofactor biosynthesis, GTP => molybdenum cofactor (module M00880, partly present)
Step 1: GTP => (8S)-3',8-Cyclo-7,8-dihydroguanosine 5'-triphosphate. GTP + S-Adenosyl-L-methionine + Reduced acceptor <=> (8S)-3',8-Cyclo-7,8-dihydroguanosine 5'-triphosphate + 5'-Deoxyadenosine + L-Methionine + Acceptor (R09394, EC 4.1.99.22). Catalysed by GTP 3',8-cyclase: moaA (CLI_2007).
Step 2: (8S)-3',8-Cyclo-7,8-dihydroguanosine 5'-triphosphate => Precursor Z. (8S)-3',8-Cyclo-7,8-dihydroguanosine 5'-triphosphate + H2O <=> Precursor Z + Diphosphate (R11372, EC 4.6.1.17). Catalysed by cyclic pyranopterin monophosphate synthase: moaC (CLI_2006).
Step 3: Precursor Z => Molybdopterin. Reaction R09395. No gene is listed for this step.
Step 4: Molybdopterin => Adenylated molybdopterin. ATP + Molybdopterin <=> Diphosphate + Adenylated molybdopterin (R09726, EC 2.7.7.75). Catalysed by molybdopterin adenylyltransferase: mog (CLI_2010).
Step 5: Adenylated molybdopterin => Molybdoenzyme molybdenum cofactor. Adenylated molybdopterin + Molybdate <=> Molybdoenzyme molybdenum cofactor + AMP + H2O (R09735, EC 2.10.1.1). Catalysed by molybdopterin molybdotransferase: CLI_2008, moeA (CLI_2009).

Further reactions
  GTP => 2,5-Diamino-6-(5-phospho-D-ribosylamino)pyrimidin-4(3H)-one. GTP + 4 H2O <=> Formate + 2,5-Diamino-6-(5-phospho-D-ribosylamino)pyrimidin-4(3H)-one + 2 Orthophosphate (R00425, EC 3.5.4.25). Catalysed by 3,4-dihydroxy 2-butanone 4-phosphate synthase / GTP cyclohydrolase II: ribAB (CLI_2920).
  7,8-Dihydroneopterin 3'-triphosphate => 6-Pyruvoyltetrahydropterin. 7,8-Dihydroneopterin 3'-triphosphate <=> 6-Pyruvoyltetrahydropterin + Triphosphate (R04286, EC 4.2.3.12). Catalysed by 6-pyruvoyltetrahydropterin/6-carboxytetrahydropterin synthase: CLI_1636, queD.
  4-(beta-D-Ribofuranosyl)aniline 5'-phosphate + 6-Hydroxymethyl-7,8-dihydropterin diphosphate => N-[(7,8-Dihydropterin-6-yl)methyl]-4-(beta-D-ribofuranosyl)aniline 5'-phosphate. 6-Hydroxymethyl-7,8-dihydropterin diphosphate + 4-(beta-D-Ribofuranosyl)aniline 5'-phosphate <=> N-[(7,8-Dihydropterin-6-yl)methyl]-4-(beta-D-ribofuranosyl)aniline 5'-phosphate + Diphosphate (R10339, EC 2.5.1.105). Catalysed by 7,8-dihydropterin-6-yl-methyl-4-(beta-D-ribofuranosyl)aminobenzene 5'-phosphate synthase: CLI_1154, CLI_2342, CLI_0602.
  Tetrahydrofolate <=> THF-L-glutamate. ATP + Tetrahydrofolate + L-Glutamate <=> ADP + Orthophosphate + THF-L-glutamate (R00942, EC 6.3.2.17). Catalysed by dihydrofolate synthase / folylpolyglutamate synthase: folC.
  Molybdoenzyme molybdenum cofactor => Cytidylyl molybdenum cofactor. Molybdoenzyme molybdenum cofactor + CTP <=> Cytidylyl molybdenum cofactor + Diphosphate (R11582, EC 2.7.7.76). Catalysed by molybdenum cofactor cytidylyltransferase: CLI_2899, CLI_2947.
  THF-polyglutamate <=> THF-polyglutamate. ATP + THF-polyglutamate(n) + L-Glutamate <=> ADP + Orthophosphate + THF-polyglutamate(n+1) (R04241, EC 6.3.2.17). Catalysed by dihydrofolate synthase / folylpolyglutamate synthase: folC.

Compounds on the reference map, across all species
GTP; Tetrahydrofolate; 5-Phospho-alpha-D-ribose 1-diphosphate; 4-Hydroxybenzoate; Chorismate; Glycolaldehyde; Dihydrobiopterin; Tetrahydrobiopterin; Dihydrofolate; Folate; 4-Aminobenzoate; Sepiapterin; Dihydropteroate; 5,6,7,8-Tetrahydromethanopterin; 6-(Hydroxymethyl)-7,8-dihydropterin; 2,5-Diamino-6-(5-phospho-D-ribosylamino)pyrimidin-4(3H)-one; Pyrimidodiazepine; 7,8-Dihydrobiopterin; THF-polyglutamate; 6-Pyruvoyltetrahydropterin; 6-Lactoyl-5,6,7,8-tetrahydropterin; 6-Hydroxymethyl-7,8-dihydropterin diphosphate; 7,8-Dihydroneopterin; 7,8-Dihydroneopterin 3'-triphosphate; Formamidopyrimidine nucleoside triphosphate; 2,5-Diaminopyrimidine nucleoside triphosphate; Molybdopterin; Dihydroneopterin phosphate; Neopterin; 7,8-Dihydromethanopterin; 2,5-Diamino-6-(5'-triphosphoryl-3',4'-trihydroxy-2'-oxopentyl)-amino-4-oxopyrimidine; Biopterin; THF-L-glutamate; 4-Amino-4-deoxychorismate; 4a-Hydroxytetrahydrobiopterin; 7-Cyano-7-carbaguanine; 7-Aminomethyl-7-carbaguanine; Molybdoenzyme molybdenum cofactor; Precursor Z; Tetrahydrosarcinapterin; Adenylated molybdopterin; Guanylyl molybdenum cofactor; 6-Carboxy-5,6,7,8-tetrahydropterin; 7-Carboxy-7-carbaguanine; L-threo-Tetrahydrobiopterin; 4-(beta-D-Ribofuranosyl)aniline 5'-phosphate; N-[(7,8-Dihydropterin-6-yl)methyl]-4-(beta-D-ribofuranosyl)aniline 5'-phosphate; 7,8-Dihydroneopterin 2'-phosphate; 7,8-Dihydroneopterin 2',3'-cyclic phosphate; 5,6,7,8-Tetrahydromonapterin; 7,8-Dihydromonapterin; 7,8-Dihydroxanthopterin; 7,8-Dihydromonapterin 3'-triphosphate; 4-(beta-D-Ribofuranosyl)phenol 5'-phosphate; (8S)-3',8-Cyclo-7,8-dihydroguanosine 5'-triphosphate; Cytidylyl molybdenum cofactor; Thio-molybdenum cofactor; 6-(1'-Hydroxy-2'-oxopropyl)-tetrahydropterin

Related pathways
  Purine metabolism; Benzoate degradation; Phenylalanine, tyrosine and tryptophan biosynthesis; One carbon pool by folate; Methane metabolism
